One subsystem of Generic genome-scale metabolic model of Homo sapiens (QuantitativeBiology/ai-hackathon-humangem), a genome-scale metabolic model of Homo sapiens: 170 reactions and 180 genes (part 1 of 2).

reaction | equation | compartment | EC | gene rule | PMID
gamma-glutamyltransferase (leukotriene C4) | H+ + leukotriene C4 -> 5-L-gamma-glutamyl + LTD4 | extracellular | 2.3.2.2 | GGT5 or GGT1 or GGTLC2 or GGT7 or GGTLC1 or GGT6 | 6122208
membrane dipeptidase (LTD4) | H2O + LTD4 -> glycine + leukotriene E4 | extracellular | 3.4.13.19 | DPEP1 or DPEP2 | 3563417, 6293969
N-acetyl-LTE4 to leukotriene E4 conversion | CoA + H+ + N-acetyl-LTE4 <-> acetyl-CoA + leukotriene E4 | cytosol | 2.3.1.- | LPCAT2 or NAT14 or SH3GLB1 or ZDHHC8 or NAA10 or ZDHHC15 or ZDHHC2 or NAT9 or NAA40 or LPCAT3 or NAA60 or MBOAT7 or PLAAT2 or ZDHHC4 or ESCO1 or LPCAT1 or ZDHHC7 or ZDHHC5 or ZDHHC1 or ZDHHC12 or ZDHHC3 or NAT16 or ESCO2 or LCLAT1 or ZDHHC14 or ZDHHC21 or ZDHHC13 or MBOAT4 or SATL1 or ZDHHC9 or ZDHHC11 or ZDHHC11B | 9870464, 9755286, 10833489, 9526099
leukotriene E4 to 11-trans-LTE4 conversion | H+ + leukotriene E4 -> 11-trans-LTE4 | cytosol | - | - | -
N-acetyl-LTE4 to leukotriene E4 conversion | CoA + H+ + N-acetyl-LTE4 <-> acetyl-CoA + leukotriene E4 | nucleus | 2.3.1.- | ZDHHC6 or LPCAT2 or NAT14 or SH3GLB1 or ZDHHC8 or NAA10 or PORCN or ZDHHC15 or PLA2G15 or ZDHHC2 or NAA60 or PLAAT2 or ESCO1 or MBOAT2 or NAT8 or LPCAT1 or ZDHHC7 or ZDHHC1 or ZDHHC3 or ZDHHC19 or NAT16 or MBOAT1 or ZDHHC24 or ZDHHC14 or ZDHHC21 or ZDHHC13 or ZDHHC22 or SATL1 or ZDHHC17 or ZDHHC9 or ZDHHC11 or ZDHHC11B or NAA80 | 9870464, 9755286, 10833489, 9526099
arachidonate 12-lipoxygenase (5,6-epoxytetraene) | 5,6-epoxytetraene + H2O + NADP+ <-> H+ + leukotriene A4 + NADPH + O2 | cytosol | 1.13.11.31, 1.13.11.34 | ALOX5 or ALOX12 | 10224163, 9870464, 11323741
(7E,9E,11Z,14Z)-(5S,6S)-5,6-Epoxyicosa-7,9,11,14-tetraenoate hydrolase | H2O + leukotriene A4 -> leukotriene B4 | cytosol | 3.3.2.6, 3.4.11.6 | LTA4H or RNPEP | 6490615, 2995393
carbonyl reductase (NADPH) (leukotriene B4) | leukotriene B4 + NAD+ -> 12-keto-LTB4 + H+ + NADH | cytosol | 1.1.1.184 | DHRS4 or CBR1 or CBR3 | 9862787, 11368003, 9799565
leukotriene-B4 20-monooxygenase (12-keto-LTB4) | 12-keto-LTB4 + H+ + NADPH + O2 -> 12-oxo-20-hydroxy-LTB4 + H2O + NADP+ | cytosol | 1.14.14.94 | CYP4F11 or CYP4F22 or CYP4F2 or CYP4F8 or CYP4F3 | 9799565, 9862787, 11368003
leukotriene-B4 20-monooxygenase (12-oxo-20-hydroxy-LTB4) | 12-oxo-20-hydroxy-LTB4 + H+ + NADPH + O2 -> 12-oxo-20-dihydroxy-LTB4 + H2O + NADP+ | cytosol | 1.14.14.94 | CYP4F11 or CYP4F22 or CYP4F2 or CYP4F8 or CYP4F3 | 9799565, 9862787, 11368003
leukotriene-B4 20-monooxygenase (12-oxo-20-dihydroxy-LTB4) | 12-oxo-20-dihydroxy-LTB4 + H+ + NADPH + O2 -> 12-oxo-20-trihydroxy-LTB4 + H2O + NADP+ | cytosol | 1.14.14.94 | CYP4F11 or CYP4F22 or CYP4F2 or CYP4F8 or CYP4F3 | 9799565, 9862787, 11368003
12-oxo-20-carboxy-LTB4 hydrolysis | 12-oxo-20-carboxy-LTB4 + H+ + H2O <-> 12-oxo-20-trihydroxy-LTB4 | cytosol | - | - | 9799565, 9862787, 11368003
12,20-dioxo-LTB4 hydrolysis | 12,20-dioxo-LTB4 + H2O <-> 12-oxo-20-dihydroxy-LTB4 | cytosol | - | - | 9799565, 9862787, 11368003
glutathione transferase (12-keto-LTB4) | 12-keto-LTB4 + GSH <-> 12-oxo-c-LTB3 | cytosol | 2.5.1.18 | MGST1 or GSTO2 or GSTP1 or MGST2 or GSTZ1 or GSTT2B or GSTM1 or GSTM5 or GSTM3 or MGST3 or GSTO1 or HPGDS or GSTM4 or GSTA4 or GSTA3 or GSTA5 or GSTK1 or GSTM2 or GSTA1 or GSTA2 | 8244977
carbonyl reductase (NADPH) (10,11-dihydro-12R-hydroxy-LTC4) | 10,11-dihydro-12R-hydroxy-LTC4 + NADP+ <-> 12-oxo-c-LTB3 + H+ + NADPH | cytosol | 1.1.1.184 | DHRS4 or CBR1 or CBR3 | 8244977
12-keto-LTB4 reduction | 12-keto-LTB4 + H+ + NADH -> 10,11-dihydro-12-oxo-LTB4 + NAD+ | cytosol | 1.3.1.- | PTGR1 or HSD17B12 or TECRL | 9862787, 8244977
carbonyl reductase (NADPH) (10,11-dihydro-12-oxo-LTB4) | 10,11-dihydro-12-oxo-LTB4 + H+ + NADPH -> 10,11-dihydro-LTB4 + NADP+ | cytosol | 1.1.1.184 | DHRS4 or CBR1 or CBR3 | 9862787, 8244977
leukotriene-B4 20-monooxygenase (10,11-dihydro-LTB4) | 10,11-dihydro-LTB4 + H+ + NADPH + O2 -> 20-OH-10,11-dihydro-LTB4 + H2O + NADP+ | cytosol | 1.14.14.94 | CYP4F11 or CYP4F22 or CYP4F2 or CYP4F8 or CYP4F3 | 9862787, 8244977
leukotriene-B4 20-monooxygenase (20-OH-10,11-dihydro-LTB4) | 20-OH-10,11-dihydro-LTB4 + H+ + NADPH + O2 -> 10,11-dihydro-20-dihydroxy-LTB4 + H2O + NADP+ | cytosol | 1.14.14.94 | CYP4F11 or CYP4F22 or CYP4F2 or CYP4F8 or CYP4F3 | 9862787, 8244977
leukotriene-B4 20-monooxygenase (10,11-dihydro-20-dihydroxy-LTB4) | 10,11-dihydro-20-dihydroxy-LTB4 + H+ + NADPH + O2 -> 10,11-dihydro-20-trihydroxy-LTB4 + H2O + NADP+ | cytosol | 1.14.14.94 | CYP4F11 or CYP4F22 or CYP4F2 or CYP4F8 or CYP4F3 | 9862787, 8244977
10,11-dihydro-20-trihydroxy-LTB4 to 20-COOH-10,11-dihydro-LTB4 conversion | 10,11-dihydro-20-trihydroxy-LTB4 <-> 20-COOH-10,11-dihydro-LTB4 + H+ + H2O | cytosol | - | - | -
carbonyl reductase (NADPH) (20-COOH-10,11-dihydro-LTB4) | 20-COOH-10,11-dihydro-LTB4 + NADP+ -> 20-COOH-LTB4 + H+ + NADPH | cytosol | 1.1.1.184 | DHRS4 or CBR1 or CBR3 | 9862787, 8847485
aldehyde dehydrogenase (NAD(+)) (20-COOH-LTB4) | 20-COOH-LTB4 + 2 H+ + NADH <-> 20-oxo-LTB4 + H2O + NAD+ | cytosol | 1.2.1.3 | ALDH3A2 or ALDH2 or ALDH1B1 or ALDH9A1 or ALDH7A1 | 9799565, 9862787, 11368003
alcohol dehydrogenase (20-OH-LTB4) | 20-OH-LTB4 + NAD+ <-> 20-oxo-LTB4 + H+ + NADH | cytosol | 1.1.1.1 | ADHFE1 or ADH6 or ADH1A or ADH7 or ADH5 or ADH4 or ADH1C | 9862787, 11368003, 9799565
long-chain-fatty-acid-CoA ligase (20-COOH-LTB4) | 20-COOH-LTB4 + ATP + CoA -> 20-CoA-20-oxo-LTB4 + AMP + PPi | cytosol | 6.2.1.3 | ACSL4 or ACSBG1 or ACSL3 or ACSBG2 or SLC27A2 or ACSL1 or ACSL6 or ACSL5 | 9784915
long-chain-fatty-acid-CoA ligase (10,11-dihydro-LTB4) | 10,11-dihydro-LTB4 + ATP + CoA -> 10,11-dihydro-LTB4-CoA + AMP + PPi | cytosol | 6.2.1.3 | ACSL4 or ACSBG1 or ACSL3 or ACSBG2 or SLC27A2 or ACSL1 or ACSL6 or ACSL5 | 9784915
10,11-dihydro-12-epi-LTB4 to 10,11-dihydro-LTB4 conversion | 10,11-dihydro-12-epi-LTB4 <-> 10,11-dihydro-LTB4 | cytosol | - | - | 9862787, 8244977
carbonyl reductase (NADPH) (10,11-dihydro-12-epi-LTB4) | 10,11-dihydro-12-epi-LTB4 + NADP+ <-> 10,11-dihydro-12-oxo-LTB4 + H+ + NADPH | cytosol | 1.1.1.184 | DHRS4 or CBR1 or CBR3 | -
cytochrome P450 (leukotriene B4) | H+ + leukotriene B4 + NADPH + O2 -> 20-OH-LTB4 + H2O + NADP+ | cytosol | 1.14.14.94 | CYP4F11 or CYP4F22 or CYP4F2 or CYP4F8 or CYP4F3 | -
cytochrome P450 (20-OH-LTB4) | 20-OH-LTB4 + H+ + NADPH + O2 -> 20-dihydroxy-LTB4 + H2O + NADP+ | cytosol | 1.14.14.94 | CYP4F11 or CYP4F22 or CYP4F2 or CYP4F8 or CYP4F3 | 9799565, 9862787, 11368003
leukotriene-B4 20-monooxygenase (20-dihydroxy-LTB4) | 20-dihydroxy-LTB4 + H+ + NADPH + O2 -> 20-trihydroxy-LTB4 + H2O + NADP+ | cytosol | 1.14.14.94 | CYP4F11 or CYP4F22 or CYP4F2 or CYP4F8 or CYP4F3 | 9799565, 9862787, 11368003
leukotriene C4 synthase (GSH) | GSH + leukotriene A4 -> leukotriene C4 | cytosol | 4.4.1.20 | LTC4S | 8052639, 7937884
leukotriene-C4 hydrolase | H2O + leukotriene C4 -> glutamate + LTD4 | cytosol | 2.3.2.2 | GGT5 or GGT1 or GGTLC2 or GGT7 or GGT6 or GGTLC3 | 1968061
leukotriene A4 hydrolysis | H2O + leukotriene A4 -> 12-epi-LTB4 | cytosol | - | - | -
arachidonate 12-lipoxygenase (leukotriene A4) | H+ + leukotriene A4 + NADPH + O2 -> 5,6-epoxytetraene + H2O + NADP+ | nucleus | 1.13.11.31, 1.13.11.34 | ALOX5 or ALOX12 | 10224163, 9870464, 11323741
13,14-dihydro-15-oxo-lipoxin A4 oxidation | 13,14-dihydro-15-oxo-lipoxin A4 + NADP+ <-> 15-oxo-lipoxin A4 + H+ + NADPH | cytosol | 1.1.1.- | HSD3B7 or DHRS2 or HTATIP2 or MDH1B or RDH12 or CBR4 or CTBP1 or BDH2 or HSD11B1L or SDR9C7 or SDR16C5 or SDR42E2 or SDR42E1 or WWOX or AKR1C1 or ADH5 or AKR1B10 or HSD17B11 or AKR1C4 or HSD17B8 or AKR1B15 or RDH14 | 10837478
15-hydroxyprostaglandin dehydrogenase (15-oxo-lipoxin A4) | 15-oxo-lipoxin A4 + H+ + NADH <-> lipoxin A4 + NAD+ | cytosol | 1.1.1.141 | HPGD | -
15-hydroxyprostaglandin dehydrogenase (13,14-dihydro-15-oxo-lipoxin A4) | 13,14-dihydro-15-oxo-lipoxin A4 + H+ + NADPH <-> 13,14-dihydro-lipoxin A4 + NADP+ | cytosol | 1.1.1.141 | HPGD | -
carbonyl reductase (NADPH) (leukotriene B4) | leukotriene B4 + NAD+ -> 12-keto-LTB4 + H+ + NADH | mitochondria | 1.1.1.184 | DHRS4 or CBR3 | 9862787, 11368003, 9799565
glutathione transferase (12-keto-LTB4) | 12-keto-LTB4 + GSH <-> 12-oxo-c-LTB3 | mitochondria | 2.5.1.18 | MGST1 or GSTO2 or GSTP1 or MGST2 or GSTZ1 or GSTT2B or GSTM1 or GSTM5 or GSTM3 or MGST3 or PTGES or GSTO1 or HPGDS or GSTM4 or GSTA4 or GSTA3 or GSTA5 or GSTK1 or GSTM2 or GSTA1 or GSTA2 | 8244977
carbonyl reductase (NADPH) (10,11-dihydro-12R-hydroxy-LTC4) | 10,11-dihydro-12R-hydroxy-LTC4 + NADP+ <-> 12-oxo-c-LTB3 + H+ + NADPH | mitochondria | 1.1.1.184 | DHRS4 or CBR1 or CBR3 | 8244977
12-keto-LTB4 reduction | 12-keto-LTB4 + H+ + NADH -> 10,11-dihydro-12-oxo-LTB4 + NAD+ | mitochondria | 1.3.1.- | PTGR1 or HSD17B12 or TECRL | 9862787, 8244977
carbonyl reductase (NADPH) (10,11-dihydro-12-oxo-LTB4) | 10,11-dihydro-12-oxo-LTB4 + H+ + NADPH -> 10,11-dihydro-LTB4 + NADP+ | mitochondria | 1.1.1.184 | DHRS4 or CBR1 or CBR3 | 9862787, 8244977
long-chain-fatty-acid-CoA ligase (10,11-dihydro-LTB4) | 10,11-dihydro-LTB4 + ATP + CoA -> 10,11-dihydro-LTB4-CoA + AMP + PPi | mitochondria | 6.2.1.3 | ACSL4 or ACSBG1 or ACSL3 or ACSBG2 or SLC27A2 or ACSL1 or ACSL6 or ACSL5 | 9784915
acyl-CoA oxidase (10,11-dihydro-LTB4-CoA) | 10,11-dihydro-LTB4-CoA + O2 -> 5(S),12(R)-dihydroxy-eicosa-2,8-trans-6,14-cis-tetraenoyl-CoA + H2O2 | mitochondria | 1.3.3.6 | ACADVL or ACADL or ACAD9 | 11368003, 9862787
hydroxyacyl-CoA dehydrogenase trifunctional multienzyme complex | 5(S),12(R)-dihydroxy-eicosa-2,8-trans-6,14-cis-tetraenoyl-CoA + H2O -> 3(S),5(S),12(R)-trihydroxy-eicosa-8-trans-6,14-cis-trienoyl-CoA | mitochondria | 4.2.1.17 | HADHA | 11368003, 9862787
3-hydroxyacyl-CoA dehydrogenase | 3(S),5(S),12(R)-trihydroxy-eicosa-8-trans-6,14-cis-trienoyl-CoA + NAD+ -> 3-oxo-5(S),12(R)-dihydroxy-eicosa-8-trans-6,14-cis-trienoyl-CoA + H+ + NADH | mitochondria | 1.1.1.35, 1.1.1.211 | HSD17B10 and HADHA and HADH | 11368003, 9862787
acetyl-CoA C-acyltransferase | 3-oxo-5(S),12(R)-dihydroxy-eicosa-8-trans-6,14-cis-trienoyl-CoA + CoA -> 3(S),10(R)-OH-octadeca-6-trans-4,12-cis-trienoyl-CoA + acetyl-CoA | mitochondria | 2.3.1.16, 1.1.1.211 | HADHA and HADHB and ACAA2 | 9862787, 11368003
palmitoyl-CoA hydrolase (3(S),10(R)-OH-octadeca-6-trans-4,12-cis-trienoyl-CoA) | 3(S),10(R)-OH-octadeca-6-trans-4,12-cis-trienoyl-CoA + H2O -> 3(S),10(R)-OH-octadeca-6-trans-4,12-cis-trienoate + CoA + H+ | mitochondria | 3.1.2.2 | ACOT7 or ACOT2 or BAAT or ACOT4 or ACOT1 or ACOT6 | 11673457
carbonyl reductase (NADPH) (10,11-dihydro-12-epi-LTB4) | 10,11-dihydro-12-epi-LTB4 + NADP+ <-> 10,11-dihydro-12-oxo-LTB4 + H+ + NADPH | mitochondria | 1.1.1.184 | DHRS4 or CBR1 or CBR3 | -
carbonyl reductase (NADPH) (leukotriene B4) | leukotriene B4 + NADP+ -> 12-keto-LTB4 + H+ + NADPH | mitochondria | 1.1.1.184 | DHRS4 or CBR1 or CBR3 | 7929234, 1326548
carbonyl reductase (NADPH) (leukotriene B4) | leukotriene B4 + NAD+ -> 12-keto-LTB4 + H+ + NADH | endoplasmic reticulum | 1.1.1.184 | DHRS4 or CBR3 | 9862787, 11368003, 9799565
leukotriene-B4 20-monooxygenase (12-keto-LTB4) | 12-keto-LTB4 + H+ + NADPH + O2 -> 12-oxo-20-hydroxy-LTB4 + H2O + NADP+ | endoplasmic reticulum | 1.14.14.94 | CYP4F11 or CYP4F22 or CYP4F2 or CYP4F8 or CYP4F3 | 9799565, 9862787, 11368003
leukotriene-B4 20-monooxygenase (12-oxo-20-hydroxy-LTB4) | 12-oxo-20-hydroxy-LTB4 + H+ + NADPH + O2 -> 12-oxo-20-dihydroxy-LTB4 + H2O + NADP+ | endoplasmic reticulum | 1.14.14.94 | CYP4F11 or CYP4F22 or CYP4F2 or CYP4F8 or CYP4F3 | 9799565, 9862787, 11368003
leukotriene-B4 20-monooxygenase (12-oxo-20-dihydroxy-LTB4) | 12-oxo-20-dihydroxy-LTB4 + H+ + NADPH + O2 -> 12-oxo-20-trihydroxy-LTB4 + H2O + NADP+ | endoplasmic reticulum | 1.14.14.94 | CYP4F11 or CYP4F22 or CYP4F2 or CYP4F8 or CYP4F3 | 9799565, 9862787, 11368003
12-oxo-20-carboxy-LTB4 hydrolysis | 12-oxo-20-carboxy-LTB4 + H+ + H2O <-> 12-oxo-20-trihydroxy-LTB4 | endoplasmic reticulum | - | - | 9799565, 9862787, 11368003
glutathione transferase (12-keto-LTB4) | 12-keto-LTB4 + GSH <-> 12-oxo-c-LTB3 | endoplasmic reticulum | 2.5.1.18 | MGST1 or GSTO2 or GSTP1 or MGST2 or GSTZ1 or GSTT2B or GSTM1 or GSTM5 or GSTM3 or MGST3 or PTGES or GSTO1 or HPGDS or GSTM4 or GSTA4 or GSTA3 or GSTA5 or GSTK1 or GSTM2 or GSTA1 or GSTA2 | 8244977
carbonyl reductase (NADPH) (leukotriene B4) | leukotriene B4 + NADP+ -> 12-keto-LTB4 + H+ + NADPH | peroxisome | 1.1.1.184 | DHRS4 or CBR1 or CBR3 | 7929234, 1326548
glutathione transferase (12-keto-LTB4) | 12-keto-LTB4 + GSH <-> 12-oxo-c-LTB3 | peroxisome | 2.5.1.18 | MGST1 or GSTO2 or GSTP1 or MGST2 or GSTZ1 or GSTT2B or GSTM1 or GSTM5 or GSTM3 or MGST3 or PTGES or GSTO1 or HPGDS or GSTM4 or GSTA4 or GSTA3 or GSTA5 or GSTK1 or GSTM2 or GSTA1 or GSTA2 | 8244977
carbonyl reductase (NADPH) (10,11-dihydro-12R-hydroxy-LTC4) | 10,11-dihydro-12R-hydroxy-LTC4 + NADP+ <-> 12-oxo-c-LTB3 + H+ + NADPH | peroxisome | 1.1.1.184 | DHRS4 or CBR1 or CBR3 | 8244977
12-keto-LTB4 reduction | 12-keto-LTB4 + H+ + NADH -> 10,11-dihydro-12-oxo-LTB4 + NAD+ | peroxisome | 1.3.1.- | PTGR1 or HSD17B12 or TECRL | 9862787, 8244977
carbonyl reductase (NADPH) (10,11-dihydro-12-oxo-LTB4) | 10,11-dihydro-12-oxo-LTB4 + H+ + NADPH -> 10,11-dihydro-LTB4 + NADP+ | peroxisome | 1.1.1.184 | DHRS4 or CBR1 or CBR3 | 9862787, 8244977
long-chain-fatty-acid-CoA ligase (10,11-dihydro-LTB4) | 10,11-dihydro-LTB4 + ATP + CoA -> 10,11-dihydro-LTB4-CoA + AMP + PPi | peroxisome | 6.2.1.3 | ACSL4 or ACSBG1 or ACSL3 or ACSBG2 or SLC27A2 or ACSL1 or ACSL6 or ACSL5 | 9784915
acyl-CoA oxidase (10,11-dihydro-LTB4-CoA) | 10,11-dihydro-LTB4-CoA + FAD -> 5(S),12(R)-dihydroxy-eicosa-2,8-trans-6,14-cis-tetraenoyl-CoA + FADH2 | peroxisome | 1.3.3.6 | ACOX3 or ACOX1 | 11368003, 9862787
enoyl-CoA hydratase | 5(S),12(R)-dihydroxy-eicosa-2,8-trans-6,14-cis-tetraenoyl-CoA + H2O -> 3(S),5(S),12(R)-trihydroxy-eicosa-8-trans-6,14-cis-trienoyl-CoA | peroxisome | 4.2.1.17 | HADHA and EHHADH and ECI1 and ECI2 | 11368003, 9862787
3-hydroxyacyl-CoA dehydrogenase | 3(S),5(S),12(R)-trihydroxy-eicosa-8-trans-6,14-cis-trienoyl-CoA + NAD+ -> 3-oxo-5(S),12(R)-dihydroxy-eicosa-8-trans-6,14-cis-trienoyl-CoA + H+ + NADH | peroxisome | 1.1.1.35, 1.1.1.211 | ACAA1 and EHHADH and HSD17B4 | 11368003, 9862787
acetyl-CoA C-acyltransferase | 3-oxo-5(S),12(R)-dihydroxy-eicosa-8-trans-6,14-cis-trienoyl-CoA + CoA -> 3(S),10(R)-OH-octadeca-6-trans-4,12-cis-trienoyl-CoA + acetyl-CoA | peroxisome | 2.3.1.16 | ACAA1 and MYO5B | 9862787, 11368003
palmitoyl-CoA hydrolase (3(S),10(R)-OH-octadeca-6-trans-4,12-cis-trienoyl-CoA) | 3(S),10(R)-OH-octadeca-6-trans-4,12-cis-trienoyl-CoA + H2O -> 3(S),10(R)-OH-octadeca-6-trans-4,12-cis-trienoate + CoA + H+ | peroxisome | 3.1.2.2 | ACOT7 or ACOT2 or BAAT or ACOT4 or ACOT1 or ACOT6 | 11673457
carbonyl reductase (NADPH) (10,11-dihydro-12-epi-LTB4) | 10,11-dihydro-12-epi-LTB4 + NADP+ <-> 10,11-dihydro-12-oxo-LTB4 + H+ + NADPH | peroxisome | 1.1.1.184 | DHRS4 or CBR1 or CBR3 | -
carbonyl reductase (NADPH) (leukotriene B4) | leukotriene B4 + NAD+ -> 12-keto-LTB4 + H+ + NADH | peroxisome | 1.1.1.184 | DHRS4 or CBR3 | 9862787, 11368003, 9799565
carbonyl reductase (NADPH) (12-oxo-10,11-dihydro-20-COOH-LTB4) | 12-oxo-10,11-dihydro-20-COOH-LTB4 + NADP+ <-> 12-oxo-20-carboxy-LTB4 + H+ + NADPH | cytosol | 1.1.1.184 | DHRS4 or CBR1 or CBR3 | 8244977, 9862787
carbonyl reductase (NADPH) (12-oxo-10,11-dihydro-20-COOH-LTB4) | 12-oxo-10,11-dihydro-20-COOH-LTB4 + NADP+ <-> 12-oxo-20-carboxy-LTB4 + H+ + NADPH | endoplasmic reticulum | 1.1.1.184 | DHRS4 or CBR1 or CBR3 | 8244977, 9862787
cytochrome P450 (leukotriene B4) | H+ + leukotriene B4 + NADPH + O2 -> 20-OH-LTB4 + H2O + NADP+ | mitochondria | 1.14.14.94 | CYP4F11 or CYP4F22 or CYP4F2 or CYP4F8 or CYP4F3 | -
alcohol dehydrogenase (20-OH-LTB4) | 20-OH-LTB4 + NAD+ <-> 20-oxo-LTB4 + H+ + NADH | mitochondria | 1.1.1.1 | ADHFE1 or ADH6 or ADH1A or ADH7 or ADH5 or ADH4 or ADH1C | 9862787, 11368003, 9799565
aldehyde dehydrogenase (NAD(+)) (20-COOH-LTB4) | 20-COOH-LTB4 + 2 H+ + NADH <-> 20-oxo-LTB4 + H2O + NAD+ | mitochondria | 1.2.1.3 | ALDH3A2 or ALDH2 or ALDH1B1 or ALDH9A1 or ALDH7A1 | 9799565, 9862787, 11368003
cytochrome P450 (leukotriene B4) | H+ + leukotriene B4 + NADPH + O2 -> 20-OH-LTB4 + H2O + NADP+ | endoplasmic reticulum | 1.14.14.94 | CYP4F11 or CYP4F22 or CYP4F2 or CYP4F8 or CYP4F3 | -
alcohol dehydrogenase (20-OH-LTB4) | 20-OH-LTB4 + NAD+ <-> 20-oxo-LTB4 + H+ + NADH | endoplasmic reticulum | 1.1.1.1 | ADH6 or ADH1A or ADH7 or ADH5 or ADH4 or ADH1C | 9862787, 11368003, 9799565
aldehyde dehydrogenase (NAD(+)) (20-COOH-LTB4) | 20-COOH-LTB4 + 2 H+ + NADH <-> 20-oxo-LTB4 + H2O + NAD+ | endoplasmic reticulum | 1.2.1.3 | ALDH3A2 or ALDH2 or ALDH1B1 or ALDH9A1 or ALDH7A1 | 9799565, 9862787, 11368003
20-dihydroxy-LTB4 to 20-oxo-LTB4 conversion | 20-dihydroxy-LTB4 <-> 20-oxo-LTB4 + H2O | endoplasmic reticulum | - | - | 9799565, 9862787, 11368003
cytochrome P450 (20-OH-LTB4) | 20-OH-LTB4 + H+ + NADPH + O2 -> 20-dihydroxy-LTB4 + H2O + NADP+ | endoplasmic reticulum | 1.14.14.94 | CYP4F11 or CYP4F22 or CYP4F2 or CYP4F8 or CYP4F3 | 9799565, 9862787, 11368003
leukotriene-B4 20-monooxygenase (20-dihydroxy-LTB4) | 20-dihydroxy-LTB4 + H+ + NADPH + O2 -> 20-trihydroxy-LTB4 + H2O + NADP+ | endoplasmic reticulum | 1.14.14.94 | CYP4F11 or CYP4F22 or CYP4F2 or CYP4F8 or CYP4F3 | 9799565, 9862787, 11368003
20-COOH-LTB4 hydrolysis | 20-COOH-LTB4 + H+ + H2O <-> 20-trihydroxy-LTB4 | endoplasmic reticulum | - | - | 9799565, 9862787, 11368003
carbonyl reductase (NADPH) (5-oxo-6-trans-LTB4) | 5-oxo-6-trans-LTB4 + H+ + NADPH <-> 6-trans-LTB4 + NADP+ | cytosol | 1.1.1.184 | DHRS4 or CBR1 or CBR3 | 9694844
carbonyl reductase (NADPH) (5-oxo-6-trans-LTB4) | 5-oxo-6-trans-LTB4 + H+ + NADPH <-> 6-trans-LTB4 + NADP+ | mitochondria | 1.1.1.184 | DHRS4 or CBR1 or CBR3 | 9694844
carbonyl reductase (NADPH) (5-oxo-6-trans-LTB4) | 5-oxo-6-trans-LTB4 + H+ + NADPH <-> 6-trans-LTB4 + NADP+ | peroxisome | 1.1.1.184 | DHRS4 or CBR1 or CBR3 | 9694844
cytochrome P450 (5-oxo-6-trans-LTB4) | 5-oxo-6-trans-LTB4 + H+ + NADPH <-> 6,7-dihydro-5-oxo-LTB4 + NADP+ | cytosol | - | CYP3A43 or CYP2D6 or CYP3A5 or CYP2E1 or CYP2J2 or CYP1B1 or CYP2C9 or CYP2C8 or CYP1A1 or CYP1A2 or CYP4B1 or CYP2U1 or CYP3A4 or CYP3A7 or CYP2S1 or CYP4F11 or CYP4Z1 or CYP4F12 or CYP2B6 or CYP2F1 or CYP2A13 or CYP2A7 or CYP2A6 | -
unspecific monooxygenase (6,7-dihydro-5-oxo-LTB4) | 6,7-dihydro-5-oxo-LTB4 + H+ + NADPH <-> 6,7-dihydro-LTB4 + NADP+ | cytosol | 1.14.14.1 | CYP3A43 or CYP2D6 or CYP3A5 or CYP2C18 or CYP2E1 or CYP2J2 or CYP1B1 or CYP2C9 or CYP2C8 or CYP1A1 or CYP1A2 or CYP4B1 or CYP2U1 or CYP3A4 or CYP3A7 or CYP2C19 or CYP2S1 or CYP4F11 or CYP4F8 or CYP2B6 or CYP2F1 or CYP2A13 or CYP2A7 or CYP2A6 | 9694844
long-chain-fatty-acid-CoA ligase (6,7-dihydro-5-oxo-LTB4) | 6,7-dihydro-5-oxo-LTB4 + ATP + CoA -> 5-oxo-12(R)-hydroxy-eicosa-(8E,10E,14Z)-trienoyl-CoA + AMP + PPi | cytosol | 6.2.1.3 | ACSL4 or ACSBG1 or ACSL3 or ACSBG2 or SLC27A2 or ACSL1 or ACSL6 or ACSL5 | 9784915
cytochrome P450 (5-oxo-6-trans-LTB4) | 5-oxo-6-trans-LTB4 + H+ + NADPH <-> 6,7-dihydro-5-oxo-LTB4 + NADP+ | mitochondria | - | CYP3A43 or CYP2C18 or CYP2E1 or CYP2J2 or CYP1B1 or CYP2C9 or CYP2C8 or CYP1A1 or CYP1A2 or CYP4B1 or CYP2U1 or CYP3A4 or CYP3A7 or CYP2S1 or CYP4F11 or CYP4Z1 or CYP4F12 or CYP4F8 or CYP2B6 or CYP2F1 or CYP2A13 or CYP2A7 or CYP2A6 | -
unspecific monooxygenase (6,7-dihydro-5-oxo-LTB4) | 6,7-dihydro-5-oxo-LTB4 + H+ + NADPH <-> 6,7-dihydro-LTB4 + NADP+ | mitochondria | 1.14.14.1 | CYP3A43 or CYP3A5 or CYP2E1 or CYP2J2 or CYP1B1 or CYP2C9 or CYP2C8 or CYP1A1 or CYP1A2 or CYP4B1 or CYP2U1 or CYP3A4 or CYP3A7 or CYP2C19 or CYP2S1 or CYP4F11 or CYP4Z1 or CYP4F8 or CYP2F1 or CYP2A13 or CYP2A7 or CYP2A6 | 9694844

Subsystem: Leukotriene metabolism